# Nitrotoluene degradation - Lacinutrix sp. WUR7
KEGG pathway lacw00633
Organism: Lacinutrix sp. WUR7 (Prokaryotes > Bacteria > Bacteroidota > Lacinutrix)
Genes are placed on KEGG's reference pathway by orthology. The organism may not use every step.
Only part of this genome's gene assignments is listed here.
Class: Metabolism > Xenobiotics biodegradation and metabolism

Reactions:
* Trinitrotoluene => 4-Hydroxylamino-2,6-dinitrotoluene. Trinitrotoluene + 2 NADPH + 2 H+ <=> 4-Hydroxylamino-2,6-dinitrotoluene + 2 NADP+ + H2O (R08014, EC 1.-.-.-). Catalysed by nitroreductase / dihydropteridine reductase: nfsB (FG167_13660), nfsB (FG167_13685).
* Trinitrotoluene => 4-Hydroxylamino-2,6-dinitrotoluene. Trinitrotoluene + 2 NADH + 2 H+ <=> 4-Hydroxylamino-2,6-dinitrotoluene + 2 NAD+ + H2O (R08017, EC 1.-.-.-). Catalysed by nitroreductase / dihydropteridine reductase: nfsB.
* Trinitrotoluene => 2-Hydroxylamino-4,6-dinitrotoluene. Trinitrotoluene + 2 NADH + 2 H+ <=> 2-Hydroxylamino-4,6-dinitrotoluene + 2 NAD+ + H2O (R08042, EC 1.-.-.-). Catalysed by nitroreductase / dihydropteridine reductase: nfsB.
